Path2Models BMID000000141452: Novobiocin biosynthesis
Organism: Desulfovibrio salexigens (strain ATCC 14822 / DSM 2638 / NCIB 8403 / VKM B-1763)
2 reactions and 6 genes.
The model assigns no subsystems; reactions are grouped by the KEGG pathway of their KEGG reaction, so a group may be only a fragment of its pathway. Arrows are two-way because the pipeline did not curate directions.

1. L-tyrosine:2-oxoglutarate aminotransferase (MNXR32524_i), EC 2.6.1.1, 2.6.1.5, 2.6.1.57, 2.6.1.9
   2-oxoglutarate + L-tyrosine zwitterion <-> 3-(4-hydroxyphenyl)pyruvate + L-glutamate  (intracellular)
   Genes: Desal_3407 or Desal_3772 or Desal_0178 or MetaCyc_GHES_1498_MONOMER

2. Prephenate:NAD+ oxidoreductase(decarboxylating) (MNXR4402_i), EC 1.3.1.12, 1.3.1.43, 1.3.1.52
   prephenate + NAD(+) <-> NADH(2-) + CO(2) + 3-(4-hydroxyphenyl)pyruvate  (intracellular)
   Genes: Desal_3061 or MetaCyc_GHES_3138_MONOMER

Genes: Desal_3407, Desal_3772, Desal_0178, MetaCyc_GHES_1498_MONOMER, Desal_3061, MetaCyc_GHES_3138_MONOMER